A KEGG organism pathway
Organism: Bradyrhizobium sp. ORS 285 (Prokaryotes > Bacteria > Alphaproteobacteria > Bradyrhizobium)
Projected from a reference pathway through KEGG orthologs, so not all of it need apply to this organism.

Genes:
* BRAD285_2071: putative Alginate O-acetyltransferase [K19294]
* BRAD285_2427: putative glycosyltransferase (family 2) [K11936; EC 2.4.1.-]
* cysE (BRAD285_1844): serine acetyltransferase [K00640; EC 2.3.1.30]
* cysE (BRAD285_2682): serine acetyltransferase [K00640; EC 2.3.1.30]
* BRAD285_5166: Putative serine acetyltransferase [K00640; EC 2.3.1.30]
* srpH (BRAD285_3044): serine acetyltransferase (cysE-like) [K00640; EC 2.3.1.30]

The pathway described above: Exopolysaccharide biosynthesis - Bradyrhizobium sp. ORS 285
KEGG pathway bro00543
Class: Metabolism > Glycan biosynthesis and metabolism
